Path2Models BMID000000141519: Sulfur metabolism
Organism: Escherichia coli O103:H2 (strain 12009 / EHEC)
17 reactions and 25 genes.
The model assigns no subsystems; reactions are grouped by the KEGG pathway of their KEGG reaction, so a group may be only a fragment of its pathway. Arrows are two-way because the pipeline did not curate directions.

reaction | equation | compartment | EC | gene rule | PMID
O3-acetyl-L-serine:hydrogen-sulfide 2-amino-2-carboxyethyltransferase | acetate + L-cysteine zwitterion ⇌ O-acetyl-L-serine zwitterion + hydrogen sulfide | intracellular | 2.5.1.47, 2.5.1.49, 2.5.1.65, 4.2.99.8 | ECO103_2933 or ECO103_2939 or MetaCyc_GJA9_3029_MONOMER or MetaCyc_GJA9_3035_MONOMER | -
acetyl-CoA:L-serine O-acetyltransferase | CoA + O-acetyl-L-serine zwitterion ⇌ acetyl-CoA(4-) + L-serine | intracellular | 2.3.1.30 | ECO103_4572 or MetaCyc_GJA9_4739_MONOMER | -
O4-succinyl-L-homoserine:hydrogen sulfide S-(3-amino-3-carboxypropyl)transferase | O-succinyl-L-homoserinate(1-) + hydrogen sulfide ⇌ homocysteine zwitterion + succinate(2-) | intracellular | 2.5.1.-, 2.5.1.48, 4.2.99.9 | ECO103_4696 | -
Taurine, 2-oxoglutarate:O2 oxidoreductase (sulfite-forming) | CO(2) + ammonioacetaldehyde + succinate(2-) + HSO(3)(-) ⇌ 2-oxoglutarate + taurine + dioxygen | intracellular | 1.14.11.17 | ECO103_0347 | -
methanesulfonate,NADH:oxygen oxidoreductase | H2O + formaldehyde + NAD(+) + HSO(3)(-) ⇌ H(+) + NADH(2-) + methanesulfonate + dioxygen | intracellular | 1.14.13.111 | MetaCyc_GJA9_1011_MONOMER | -
alkanesulfonate, reduced-FMN:oxygen oxidoreductase | 2 H(+) + H2O + aldehyde + flavin mononucleotide + HSO(3)(-) ⇌ FMNH2 + dioxygen + an alkanesulfonate | intracellular | 1.14.14.5 | MetaCyc_GJA9_1011_MONOMER | -
hydrogen-sulfide:NADP+ oxidoreductase | 3 H2O + 3 NADP(+) + hydrogen sulfide ⇌ 3 H(+) + 3 NADPH + HSO(3)(-) | intracellular | 1.8.1.2, 1.8.2.2 | ECO103_3307 or ECO103_3308 or MetaCyc_GJA9_3422_MONOMER | -
adenosine 3',5'-bisphosphate,sulfite:oxidized-thioredoxin oxidoreductase (3'-phosphoadenosine-5'-phosphosulfate -forming) | H(+) + thioredoxin disulfide + adenosine 3',5'-bisphosphate + HSO(3)(-) ⇌ thioredoxin + 3'-phosphoadenosine-5'-phosphosulfate | intracellular | 1.8.4.8 | ECO103_3306 or MetaCyc_GJA9_3420_MONOMER or MetaCyc_GJA9_3422_MONOMER | -
ATP:adenylylsulfate 3'-phosphotransferase | H(+) + 3'-phosphoadenosine-5'-phosphosulfate + ADP ⇌ adenosine 5'-phosphosulfate + ATP | intracellular | 2.7.1.25 | ECO103_3292 or ECO103_5013 or MetaCyc_GJA9_3406_MONOMER | -
ATP:sulfate adenylyltransferase | H(+) + ATP + sulfate ⇌ diphosphate(3-) + adenosine 5'-phosphosulfate | intracellular | 2.7.7.4 | ECO103_3293 or ECO103_3294 or MetaCyc_GJA9_3407_MONOMER or MetaCyc_GJA9_3408_MONOMER | -
3'-Phospho-5'-adenylyl sulfate 3'-phosphohydrolase | H2O + 3'-phosphoadenosine-5'-phosphosulfate ⇌ adenosine 5'-phosphosulfate + phosphate | intracellular | 3.1.3.7 | ECO103_5013 or ECO103_3292 | -
ADP:sulfate adenylyltransferase | H(+) + sulfate + ADP ⇌ adenosine 5'-phosphosulfate + phosphate | intracellular | 2.7.7.5 | ECO103_3293 or ECO103_3294 | -
Adenylylsulfate sulfohydrolase | H2O + adenosine 5'-phosphosulfate ⇌ 2 H(+) + AMP + sulfate | intracellular | 3.6.2.1 | ECO103_3293 or ECO103_3294 | -
Hydrogen-sulfide:ferredoxin oxidoreductase | 8 H(+) + 3 reduced ferredoxin + HSO(3)(-) ⇌ 3 oxidized ferredoxin + 3 H2O + hydrogen sulfide | intracellular | 1.8.7.1 | ECO103_3307 or ECO103_3308 or MetaCyc_GJA9_3422_MONOMER | -
hydrogen-sulfide:acceptor oxidoreductase | 3 H2O + hydrogen sulfide + an oxidized electron acceptor ⇌ 6 H(+) + AH2 + HSO(3)(-) | intracellular | 1.8.99.1 | ECO103_3307 or ECO103_3308 or MetaCyc_GJA9_3422_MONOMER | -
thiosulfate:cyanide sulfurtranserase | H(+) + hydrogen cyanide + trioxidosulfanidosulfate(1-) ⇌ H(+) + isothiocyanic acid + HSO(3)(-) | intracellular | 2.8.1.1 | MetaCyc_GJA9_1514_MONOMER or MetaCyc_GJA9_2001_MONOMER or MetaCyc_GJA9_4289_MONOMER | -
Succinyl-CoA:L-homoserine O-succinyltransferase | CoA + O-succinyl-L-homoserinate(1-) ⇌ L-homoserine zwitterion + succinyl-CoA(5-) | intracellular | 2.3.1.46 | ECO103_4757 | -

Genes: ECO103_3293, ECO103_3294, MetaCyc_GJA9_3407_MONOMER, MetaCyc_GJA9_3408_MONOMER, ECO103_3292, ECO103_5013, MetaCyc_GJA9_3406_MONOMER, ECO103_4696, ECO103_2933, ECO103_2939, MetaCyc_GJA9_3029_MONOMER, MetaCyc_GJA9_3035_MONOMER, ECO103_4572, MetaCyc_GJA9_4739_MONOMER, ECO103_4757, ECO103_0347, ECO103_3306, MetaCyc_GJA9_3420_MONOMER, MetaCyc_GJA9_3422_MONOMER, ECO103_3307, ECO103_3308, MetaCyc_GJA9_1011_MONOMER, MetaCyc_GJA9_1514_MONOMER, MetaCyc_GJA9_2001_MONOMER, MetaCyc_GJA9_4289_MONOMER